AAA027M14 (joshamilton/Hamilton_acI_2017): Alanine, aspartate and glutamate metabolism
Organism: an organism or community that the file does not name
3 reactions and 3 genes.
The model file names no subsystems; reactions are grouped by the subsystem or pathway that their identifiers have in BiGG, VMH, KEGG or MetaCyc, so a group may be only a fragment of its pathway.

1. L-1-Pyrroline-5-carboxylate:NAD+ oxidoreductase (rxn00503_c), EC 1.5.1.12
   1-Pyrroline-5-carboxylate <=> L-Glutamate  (cytosol)
   Genes: AAA027M14_CDS_826

2. L-Aspartic acid:oxygen oxidoreductase (deaminating) (rxn00262_c), EC 1.4.3.16, 1.4.3.2
   L-Aspartate => Oxaloacetate  (cytosol)
   Genes: AAA027M14_CDS_923

3. L-Citrulline:L-aspartate ligase (AMP-forming) (rxn01434_c), EC 6.3.4.5
   L-Aspartate + Citrulline <=> L-Argininosuccinate  (cytosol)
   Genes: AAA027M14_CDS_1079

Genes: AAA027M14_CDS_826, AAA027M14_CDS_923, AAA027M14_CDS_1079